# Cardiolipin Biosynthesis CL(13:0/i-16:0/i-19:0/21:0) (SMP0198202)

Organism: Homo sapiens
Category: Metabolite Pathway / Metabolic

## Description
Cardiolipin (CL) is an important component of the inner mitochondrial membrane where it constitutes about 20% of the total lipid composition. It is essential for the optimal function of numerous enzymes that are involved in mitochondrial energy metabolism (Wikipedia). Cardiolipin biosynthesis occurs mainly in the mitochondria, but there also exists an alternative synthesis route for CDP-diacylglycerol that takes place in the endoplasmic reticulum. This second route may supplement this pathway. All membrane-localized enzymes are coloured dark green in the image. First, dihydroxyacetone phosphate (or glycerone phosphate) from glycolysis is used by the cytosolic enzyme glycerol-3-phosphate dehydrogenase [NAD(+)] to synthesize sn-glycerol 3-phosphate. Second, the mitochondrial outer membrane enzyme glycerol-3-phosphate acyltransferase esterifies an acyl-group to the sn-1 position of sn-glycerol 3-phosphate to form 1-acyl-sn-glycerol 3-phosphate (lysophosphatidic acid or LPA). Third, the enzyme 1-acyl-sn-glycerol-3-phosphate acyltransferase converts LPA into phosphatidic acid (PA or 1,2-diacyl-sn-glycerol 3-phosphate) by esterifying an acyl-group to the sn-2 position of the glycerol backbone. PA is then transferred to the inner mitochondrial membrane to continue cardiolipin synthesis. Fourth, magnesium-dependent phosphatidate cytidylyltransferase catalyzes the conversion of PA into CDP-diacylglycerol. Fifth, CDP-diacylglycerol--glycerol-3-phosphate 3-phosphatidyltransferase synthesizes phosphatidylglycerophosphate (PGP). Sixth, phosphatidylglycerophosphatase and protein-tyrosine phosphatase dephosphorylates PGP to form phosphatidylglycerol (PG). Last, cardiolipin synthase catalyzes the synthesis of cardiolipin by transferring a phosphatidyl group from a second CDP-diacylglycerol to PG. It requires a divalent metal cation cofactor.

## References
PMID 16678169, PMID 21173190, PMID 22409430, PMID 18238778, PMID 24549054, PMID 7772607, PMID 14702039, PMID 17974005